A KEGG organism pathway
Organism: Pseudomonas paraeruginosa (Prokaryotes > Bacteria > other Gammaproteobacteria > Pseudomonas)
Genes are placed on KEGG's reference pathway by orthology. The organism may not use every step.
Only part of this genome's gene assignments is listed here.

Reaction sequence 1
1. Benzoate => (1R,6S)-1,6-Dihydroxycyclohexa-2,4-diene-1-carboxylate. Benzoate + NADH + H+ + Oxygen <=> (1R,6S)-1,6-Dihydroxycyclohexa-2,4-diene-1-carboxylate + NAD+ (R05621, EC 1.14.12.10). Catalysed by benzoate/toluate 1,2-dioxygenase subunit alpha: benA (B7D75_12585); benzoate/toluate 1,2-dioxygenase subunit beta: benB (B7D75_12590); benzoate/toluate 1,2-dioxygenase reductase component: B7D75_12595.
2. (1R,6S)-1,6-Dihydroxycyclohexa-2,4-diene-1-carboxylate => Catechol. (1R,6S)-1,6-Dihydroxycyclohexa-2,4-diene-1-carboxylate + NAD+ <=> Catechol + NADH + CO2 + H+ (R00813, EC 1.3.1.25). Catalysed by dihydroxycyclohexadiene carboxylate dehydrogenase: B7D75_12600.
3. New starting compound: Toluate => cis-1,2-Dihydroxy-4-methylcyclohexa-3,5-diene-1-carboxylate. Toluate + Oxygen + NADH + H+ <=> cis-1,2-Dihydroxy-4-methylcyclohexa-3,5-diene-1-carboxylate + NAD+ (R05290, EC 1.14.12.-). Catalysed by benzoate/toluate 1,2-dioxygenase subunit alpha: benA; benzoate/toluate 1,2-dioxygenase subunit beta: benB; benzoate/toluate 1,2-dioxygenase reductase component: B7D75_12595.
4. cis-1,2-Dihydroxy-4-methylcyclohexa-3,5-diene-1-carboxylate => 4-Methylcatechol. cis-1,2-Dihydroxy-4-methylcyclohexa-3,5-diene-1-carboxylate + NAD+ <=> 4-Methylcatechol + CO2 + NADH + H+ (R05292, EC 1.3.1.67). Catalysed by dihydroxycyclohexadiene carboxylate dehydrogenase: B7D75_12600.
5. New starting compound: o-Toluate => 1,2-Dihydroxy-6-methylcyclohexa-3,5-dienecarboxylate. o-Toluate + Oxygen + NADH + H+ <=> 1,2-Dihydroxy-6-methylcyclohexa-3,5-dienecarboxylate + NAD+ (R05428, EC 1.14.12.-). Catalysed by benzoate/toluate 1,2-dioxygenase subunit alpha: benA; benzoate/toluate 1,2-dioxygenase subunit beta: benB; benzoate/toluate 1,2-dioxygenase reductase component: B7D75_12595.
6. 1,2-Dihydroxy-6-methylcyclohexa-3,5-dienecarboxylate => 2,3-Dihydroxytoluene. 1,2-Dihydroxy-6-methylcyclohexa-3,5-dienecarboxylate + NAD+ <=> 2,3-Dihydroxytoluene + NADH + CO2 + H+ (R05314, EC 1.3.1.68). Catalysed by dihydroxycyclohexadiene carboxylate dehydrogenase: B7D75_12600.
7. New starting compound: m-Methylbenzoate => 1,6-Dihydroxy-5-methylcyclohexa-2,4-dienecarboxylate. m-Methylbenzoate + NADH + Oxygen + H+ <=> 1,6-Dihydroxy-5-methylcyclohexa-2,4-dienecarboxylate + NAD+ (R05665, EC 1.14.12.-). Catalysed by benzoate/toluate 1,2-dioxygenase subunit alpha: benA; benzoate/toluate 1,2-dioxygenase subunit beta: benB; benzoate/toluate 1,2-dioxygenase reductase component: B7D75_12595.
8. 1,6-Dihydroxy-5-methylcyclohexa-2,4-dienecarboxylate => 2,3-Dihydroxytoluene. 1,6-Dihydroxy-5-methylcyclohexa-2,4-dienecarboxylate + NAD+ <=> 2,3-Dihydroxytoluene + CO2 + NADH + H+ (R05309, EC 1.3.1.-). Catalysed by dihydroxycyclohexadiene carboxylate dehydrogenase: B7D75_12600.

Further reactions
* 4-Methylbenzyl alcohol => p-Tolualdehyde. 4-Methylbenzyl alcohol + NAD+ <=> p-Tolualdehyde + NADH + H+ (R05282, EC 1.1.1.90). Catalysed by aryl-alcohol dehydrogenase: B7D75_20205.
* 2-Methylbenzyl alcohol => 2-Methylbenzaldehyde. 2-Methylbenzyl alcohol + NAD+ <=> 2-Methylbenzaldehyde + NADH + H+ (R05348, EC 1.1.1.90). Catalysed by aryl-alcohol dehydrogenase: B7D75_20205.
* 3-Methylbenzyl alcohol => 3-Methylbenzaldehyde. 3-Methylbenzyl alcohol + NAD+ <=> 3-Methylbenzaldehyde + NADH + H+ (R05347, EC 1.1.1.90). Catalysed by aryl-alcohol dehydrogenase: B7D75_20205.
* 2-Hydroxy-5-methyl-cis,cis-muconate <=> 2-Oxo-5-methyl-cis-muconate (R05389, EC 5.3.2.6). Catalysed by 4-oxalocrotonate tautomerase: B7D75_14660.
* Toluate => cis-1,2-Dihydroxy-4-methylcyclohexa-3,5-diene-1-carboxylate. Toluate + Oxygen + NADPH + H+ <=> cis-1,2-Dihydroxy-4-methylcyclohexa-3,5-diene-1-carboxylate + NADP+ (R05291, EC 1.14.12.-). Catalysed by benzoate/toluate 1,2-dioxygenase subunit alpha: benA; benzoate/toluate 1,2-dioxygenase subunit beta: benB; benzoate/toluate 1,2-dioxygenase reductase component: B7D75_12595.
* cis-1,2-Dihydroxy-4-methylcyclohexa-3,5-diene-1-carboxylate => 4-Methylcatechol. cis-1,2-Dihydroxy-4-methylcyclohexa-3,5-diene-1-carboxylate + NADP+ <=> 4-Methylcatechol + CO2 + NADPH + H+ (R05293, EC 1.3.1.67). Catalysed by dihydroxycyclohexadiene carboxylate dehydrogenase: B7D75_12600.

Name of this pathway: Xylene degradation - Pseudomonas paraeruginosa
KEGG pathway ppaa00622
Class: Metabolism > Xenobiotics biodegradation and metabolism

Modules complete in this genome
* Benzoate degradation, benzoate => catechol / methylbenzoate => methylcatechol (M00551)
